A KEGG organism pathway
Organism: Rhodococcus sp. PBTS 1 (Prokaryotes > Bacteria > Actinomycetota > Rhodococcus)
Projected from a reference pathway through KEGG orthologs, so not all of it need apply to this organism.

Reactions
  Dolichyl phosphate D-mannose + [Protein]-L-serine <=> Dolichyl phosphate + G13027 (R07620, EC 2.4.1.109). Catalysed by dolichyl-phosphate-mannose-protein mannosyltransferase: pmt (A3Q40_02559).

Name of this pathway: Other types of O-glycan biosynthesis - Rhodococcus sp. PBTS 1
KEGG pathway rhu00514
Class: Metabolism > Glycan biosynthesis and metabolism
